# Two-component system - Enterococcus faecalis DENG1
KEGG pathway efn02020
Organism: Enterococcus faecalis DENG1 (Prokaryotes > Bacteria > Bacilli > Enterococcus)
Genes are placed on KEGG's reference pathway by orthology. The organism may not use every step.
Class: Environmental Information Processing > Signal transduction

Two-component signal transduction systems enable bacteria to sense, respond, and adapt to changes in their environment or in their intracellular state. Each two-component system consists of a sensor protein-histidine kinase (HK) and a response regulator (RR). In the prototypical two-component pathway, the sensor HK phosphorylates its own conserved His residue in response to a signal(s) in the environment. Subsequently, the phosphoryl group of HK is transferred onto a specific Asp residue on the RR. The activated RR can then effect changes in cellular physiology, often by regulating gene expression. Two-component pathways thus often enable cells to sense and respond to stimuli by inducing changes in transcription.

[Interactions and regulation (reference wiring, genes placed by orthology)]
Orthophosphate is linked to phoR (relation type not given).
phoR activates phoB1 by phosphorylation.
phoB1 induces expression of phoA.
Bacitracin/Ramoplanin A2/Vancomycin is linked to liaS (relation type not given).
liaS activates liaR by phosphorylation.
liaR induces expression of liaS and liaR.
vicK activates vicR by phosphorylation.
DENG_00982 [braS] activates DENG_00981 [braR] by phosphorylation.
DENG_00981 [braR] induces expression of DENG_02694 [bceA] and DENG_02693 [bceB].
DENG_02751 [vanSC] activates DENG_02752 [vanRC] by phosphorylation.
DENG_02752 [vanRC] induces expression of DENG_02750 [vanY].
DENG_01184 [arlS] activates DENG_01183 [arlR] by phosphorylation.
lytS activates lytT by phosphorylation.
lytT induces expression of lrgA and lrgB.
agrC activates agrA by phosphorylation.
yesM activates yesN by phosphorylation.

[Genes]
phoR (DENG_01882): Sensor histidine kinase [K07636; EC 2.7.13.3]
phoB1 (DENG_01880): Alkaline phosphatase synthesis transcriptional regulatory protein PhoP [K07658]
phoA (DENG_02859): Alkaline phosphatase [K01077; EC 3.1.3.1]
pstS (DENG_01883): Phosphate-binding protein [K02040]
pstS (DENG_01938): Phosphate ABC transporter, phosphate-binding protein [K02040]
DENG_03223: DNA-binding response regulator [K07659]
DENG_02919: Serine protease DO [K04771; EC 3.4.21.107]
vicK (DENG_01338): VicK protein [K07652; EC 2.7.13.3]
vicR (DENG_01337): VicR protein [K07668]
vicR (DENG_02565): Transcriptional regulator [K07668]
dnaA (DENG_00001): Chromosomal replication initiator protein DnaA [K02313]
DENG_02694: ABC transporter, ATP-binding protein [K11631]
DENG_02693: Permease protein, putative [K11632]
DENG_00982: Sensor histidine kinase [K19081; EC 2.7.13.3]
DENG_00981: DNA-binding response regulator [K19082]
dltA (DENG_02691): D-alanine--poly ligase subunit 1 1 [K03367; EC 6.1.1.13]
dltB (DENG_02690): Basic membrane protein DtlB [K03739]
dltC (DENG_02689): D-alanine--poly ligase subunit 2 [K14188; EC 6.1.1.13]
dltD (DENG_02688): DltD protein [K03740]
mprF (DENG_00031): Membrane protein, putative [K14205; EC 2.3.2.3]
mprF (DENG_01161): Lysyl-tRNA synthetase [K14205; EC 2.3.2.3]
DENG_02153: ABC transporter, ATP-binding protein [K11635]
DENG_02152: ABC transporter, permease protein, putative [K11636]
DENG_02751: Hypothetical protein [K18350; EC 2.7.13.3]
DENG_02752: Two-component system response regulator [K18349]
DENG_02750: D,D-carboxypeptidase [K07260; EC 3.4.17.14]
DENG_01184: Sensor histidine kinase [K18940; EC 2.7.13.3]
DENG_01183: DNA-binding response regulator [K18941]
citC (DENG_03214): Citrate lyase ligase [K01910; EC 6.2.1.22]
citD (DENG_03213): Citrate lyase acyl carrier protein [K01646]
citE (DENG_03212): Citrate lyase beta subunit [K01644; EC 4.1.3.34]
citF (DENG_03211): Citrate lyase alpha subunit [K01643; EC 2.8.3.10]
citX (DENG_03210): Apo-citrate lyase pyrophosphoribosyl-dephosph-CoA transferase [K05964; EC 2.7.7.61]
citG (DENG_03207): Triphosphoribosyl-dephospho-coenzyme A synthase [K05966; EC 2.4.2.52]
DENG_01350: Malate dehydrogenase, decarboxylating [K00027; EC 1.1.1.38]
sfcA (DENG_03208): Oxalacetate decarboxylase [K00027; EC 1.1.1.38]
DENG_01351: Citrate carrier protein, CCS family [K11616]
lytS (DENG_03091): Sensor protein lytS [K07704; EC 2.7.13.3]
lytT (DENG_03090): Sensory transduction protein lytT [K07705]
lrgA (DENG_03088): LrgA family protein [K05338]
lrgB (DENG_03087): LrgB family protein [K05339]
agrC (DENG_02001): Histidine kinase, putative [K07706; EC 2.7.13.3]
agrC (DENG_02999): ATPase, histidine kinase-, DNA gyrase B-, and HSP90-like domain protein [K07706; EC 2.7.13.3]
agrA (DENG_02998): Response regulator protein [K07707]
liaS (DENG_02813): Sensor histidine kinase, putative [K11617; EC 2.7.13.3]
liaR (DENG_02812): DNA-binding response regulator, LuxR family [K11618]
DENG_02814: Membrane protein [K11622]
glnA (DENG_02201): Glutamine synthetase [K01915; EC 6.3.1.2]
sig54 (DENG_00832): RNA polymerase sigma-54 factor [K03092]
DENG_00417: TRAP dicarboxylate transporter, DctP subunit [K11688]
DENG_00418: TRAP dicarboxylate transporter, DctQ subunit [K11689]
DENG_00419: TRAP dicarboxylate transporter, DctM subunit [K11690]
yesM (DENG_02268): Sensor histidine kinase [K07718; EC 2.7.13.3]
yesN (DENG_02267): DNA-binding response regulator, AraC family [K07720]
cydA (DENG_02162): Cytochrome d ubiquinol oxidase, subunit I [K00425; EC 7.1.1.7]
cydB (DENG_02161): Cytochrome d ubiquinol oxidase, subunit II [K00426; EC 7.1.1.7]
DENG_02945: Phosphotyrosine protein phosphatase [K25307; EC 3.1.3.48]
wecB (DENG_02819): UDP-N-acetylglucosamine 2-epimerase [K01791; EC 5.1.3.14]
